Model Exported from COBRA Toolbox (emilpaulitz/PCM): Histidine metabolism
Organism: an organism or community that the file does not name
17 reactions and 9 genes.

- L-Histidine + S-Adenosylmethionine → H+, proton + N(pi)-Methyl-L-histidine + Adenosylhomocysteine in the chloroplast. S-adenosyl-L-methionine:L-histidine N-methyltransferase, encoded by ATBur_0_1G57730. Imported from aragem model, gpr from Uniprot
- Adenosine 5-triphosphate + 6 H+, proton + 5-Phosphoribosyl 1-pyrophosphate → Diphosphate, Pyrophosphate + 1-(5-Phospho-D-ribosyl)-ATP in the chloroplast. 1-(5-phospho-D-ribosyl)-ATP:diphosphate phospho-alpha-D-ribosyl-transferase (reversible) (EC 2.4.2.17), encoded by ATBur_0_1G18590.
- Diphosphate, Pyrophosphate + 1-(5-Phospho-D-ribosyl)-ATP → Adenosine 5-triphosphate + 6 H+, proton + 5-Phosphoribosyl 1-pyrophosphate in the chloroplast. 1-(5-phospho-D-ribosyl)-ATP:diphosphate phospho-alpha-D-ribosyl-transferase (EC 2.4.2.17), encoded by ATBur_0_1G18590.
- Adenosine 5-triphosphate + 6 H+, proton + 5-Phosphoribosyl 1-pyrophosphate → Diphosphate, Pyrophosphate + 1-(5-Phospho-D-ribosyl)-ATP in the chloroplast. 1-(5-phospho-D-ribosyl)-ATP:diphosphate phospho-alpha-D-ribosyl-transferase (reversible) (EC 2.4.2.17), encoded by ATBur_0_1G52120.
- Diphosphate, Pyrophosphate + 1-(5-Phospho-D-ribosyl)-ATP → Adenosine 5-triphosphate + 6 H+, proton + 5-Phosphoribosyl 1-pyrophosphate in the chloroplast. 1-(5-phospho-D-ribosyl)-ATP:diphosphate phospho-alpha-D-ribosyl-transferase (EC 2.4.2.17), encoded by ATBur_0_1G52120.
- alpha-Ketoglutarate, 2-Oxoglutarate + H+, proton + L-Histidinol phosphate → Glutamate + 3-(Imidazol-4-yl)-2-oxopropyl phosphate in the chloroplast. 5-Amino-2-oxopentanoate:2-oxoglutarate aminotransferase (EC 2.6.1.9), encoded by ATBur_0_1G64140.
- Glutamate + 3-(Imidazol-4-yl)-2-oxopropyl phosphate → alpha-Ketoglutarate, 2-Oxoglutarate + H+, proton + L-Histidinol phosphate in the chloroplast. 5-Amino-2-oxopentanoate:2-oxoglutarate aminotransferase (reversible) (EC 2.6.1.9), encoded by ATBur_0_1G64140.
- H2O, water + L-Histidinol phosphate → Orthophosphate + 2 H+, proton + L-histidinol in the chloroplast. L-histidinol-phosphate phosphohydrolase (EC 3.1.3.15), no gene assigned.
- H2O, water + 1-(5-Phospho-D-ribosyl)-ATP → Diphosphate, Pyrophosphate + 3 H+, proton + Phosphoribosyl-AMP in the chloroplast. Phosphoribosyl-ATP pyrophosphohydrolase (EC 3.6.1.31), no gene assigned.
- H2O, water + Phosphoribosyl-AMP → 5-(5-Phospho-D-ribosylaminoformimino)-1-(5-phosphoribosyl)-imidazole-4-carboxamide in the chloroplast. 1-(5-phospho-D-ribosyl)-AMP 1,6-hydrolase (EC 3.5.4.19), no gene assigned.
- 5-(5-Phospho-D-ribosylaminoformimino)-1-(5-phosphoribosyl)-imidazole-4-carboxamide → N-(5'-Phospho-D-1'-ribulosylformimino)-5-amino-1-(5''-phospho-D-ribosyl)-4-imidazolecarboxamide in the chloroplast. N-(5'-phospho-D-ribosylformimino)-5-amino-1- (5''-phospho-D-ribosyl)-4-imidazolecarboxamide ketol-isomerase; (EC 5.3.1.16), no gene assigned.
- Glutamine + N-(5'-Phospho-D-1'-ribulosylformimino)-5-amino-1-(5''-phospho-D-ribosyl)-4-imidazolecarboxamide → Glutamate + 3 H+, proton + D-erythro-1-(Imidazol-4-yl)glycerol 3-phosphate + 5-amino-1-(5-phospho-D-ribosyl)imidazole-4-carboxamide in the chloroplast. 5-[(5-phospho-1-deoxy-D-ribulos-1-ylamino)methylideneamino]-1-(5-phospho-beta-D-ribosyl)imidazole-4-carboxamide D-erythro-1-(imidazol-4-yl)glycerol 3-phosphate-lyase (L-glutamine-hydrolysing; 5-amino-1-(5-phospho-beta-D-ribosyl)imidazole-4-carboxamide-forming) (EC 4.3.2.10), encoded by ATBur_0_4G34050.
- D-erythro-1-(Imidazol-4-yl)glycerol 3-phosphate → H2O, water + 3-(Imidazol-4-yl)-2-oxopropyl phosphate in the chloroplast. D-erythro-1-(Imidazol-4-yl)glycerol 3-phosphate hydro-lyase (EC 4.2.1.19), encoded by ATBur_0_3G31670.
- D-erythro-1-(Imidazol-4-yl)glycerol 3-phosphate → H2O, water + 3-(Imidazol-4-yl)-2-oxopropyl phosphate in the chloroplast. D-erythro-1-(Imidazol-4-yl)glycerol 3-phosphate hydro-lyase (EC 4.2.1.19), encoded by ATBur_0_4G22170.
- L-Histidine + S-Adenosylmethionine → H+, proton + N(pi)-Methyl-L-histidine + Adenosylhomocysteine in the chloroplast. S-adenosyl-L-methionine:L-histidine N-methyltransferase, encoded by ATBur_0_3G58160. Imported from aragem model, gpr from Uniprot
- L-Histidine + S-Adenosylmethionine → H+, proton + N(pi)-Methyl-L-histidine + Adenosylhomocysteine in the chloroplast. S-adenosyl-L-methionine:L-histidine N-methyltransferase, encoded by ATBur_0_5G28500. Imported from aragem model, gpr from Uniprot
- L-Histidine → Histamine + CO2, carbon dioxide in the chloroplast. L-histidine carboxy-lyase (histamine-forming), no gene assigned. Evidence and GPR from Uniprot or BRENDA

Genes: ATBur_0_1G18590, ATBur_0_1G52120, ATBur_0_1G57730, ATBur_0_3G58160, ATBur_0_5G28500, ATBur_0_1G64140, ATBur_0_3G31670, ATBur_0_4G22170, ATBur_0_4G34050